Galactose metabolism in Borrelia turicatae
Subsystem of 142.3 (emmamglass/Bacterial_Pathogens_GENRE_Database), a genome-scale metabolic model of Borrelia turicatae. It holds 4 reactions and 1 gene.
The model file names no subsystems; reactions are grouped by the subsystem or pathway that their identifiers have in BiGG, VMH, KEGG or MetaCyc, so a group may be only a fragment of its pathway.
The model names genes by KEGG entries, such as btu:BT0727. These are probably homologs, not this organism's own genes.

1. CTP:D-Tagatose 6-phosphate 1-phosphotransferase (rxn32803_c), EC 2.7.1.11
   D-Tagatose 6-phosphate + CTP <=> D-Tagatose 1,6-biphosphate + H+ + CDP  (cytosol)
   Genes: btu:BT0727

2. ITP:D-Tagatose 6-phosphate 1-phosphotransferase (rxn32571_c), EC 2.7.1.11
   ITP + D-Tagatose 6-phosphate <=> H+ + IDP + D-Tagatose 1,6-biphosphate  (cytosol)
   Genes: btu:BT0727

3. UTP:D-Tagatose 6-phosphate 1-phosphotransferase (rxn32492_c), EC 2.7.1.11
   UTP + D-Tagatose 6-phosphate <=> UDP + H+ + D-Tagatose 1,6-biphosphate  (cytosol)
   Genes: btu:BT0727

4. ATP:D-tagatose-6-phosphate 1-phosphotransferase (rxn33087_c), EC 2.7.1.11, 2.7.1.144, 2.7.1.56
   ATP + D-Tagatose 6-phosphate <=> ADP + H+ + D-Tagatose 1,6-biphosphate  (cytosol)
   Genes: btu:BT0727